Reactions with no subsystem in an organism or community that the file does not name (part 3 of 4)
Subsystem of iWV1314_M (Fxe/biomodels), a genome-scale metabolic model of an organism or community that the file does not name. It holds 1044 reactions and 707 genes.

reaction | equation | compartment | EC | gene rule | PMID
cystathionine beta-lyase | H2O + L-cystathionine -> L-homocysteine + NH3 + pyruvate | cytoplasm | - | AO090038000528 | -
5-methyltetrahydropteroyltriglutamate - homocysteine S-methyltransferase | L-homocysteine + 5-methyltetrahydropteroyltri-L-glutamate -> L-methionine + tetrahydropteroyltri-L-glutamate | cytoplasm | - | AO090023000837 | -
5-methyltetrahydropteroyltriglutamate - homocysteine S-methyltransferase | L-homocysteine + 5-methyltetrahydrofolate -> L-methionine + tetrahydrofolate | cytoplasm | - | AO090003000768 | -
Cystathionine gamma-synthase | L-cysteine + O-phospho-L-homoserine -> L-cystathionine + succinate | cytoplasm | - | AO090020000019 | -
Propionyl-CoA carboxylase | ATP + HCO3 + propionyl-CoA -> ADP + (S)-methylmalonyl-CoA + phosphate | cytoplasm | - | - | -
Methylmalonyl-CoA decarboxylase | (S)-methylmalonyl-CoA -> CO2 + propionyl-CoA | cytoplasm | - | AO090701000665 | -
Sorbitol dehydrogenase | NAD(+) + D-sorbitol -> D-fructose + NADH | cytoplasm | - | AO090038000631 | -
Threonine dehydrogenase | NAD(+) + L-threonine -> L-2-amino-3-oxobutanoate + NADH | cytoplasm | - | AO090012000211 | -
Spontaneous conversion | L-2-amino-3-oxobutanoate -> aminoacetone + CO2 | cytoplasm | - | - | -
Copper amine oxidase | aminoacetone + H2O + oxygen -> hydrogen peroxide + methylglyoxal + NH3 | cytoplasm | - | AO090103000401 | -
D-arabinitol 4-dehydrogenase | D-arabinitol + NAD(+) <-> NADH + D-xylulose | cytoplasm | - | AO090009000575 | -
D-xylulose kinase | ATP + D-xylulose -> ADP + D-xylulose 5-phosphate | cytoplasm | - | AO090020000603 | -
L-ribulose-5-phosphate 4-epimerase | L-ribulose 5-phosphate <-> D-xylulose 5-phosphate | cytoplasm | - | AO090009000063 | -
D-arabinitol 4-dehydrogenase | L-arabinitol + NAD(+) <-> L-xylulose + NADH | cytoplasm | - | AO090009000575 | -
ATP phosphoribosyltransferase | ATP + 5-phospho-alpha-D-ribose 1-diphosphate -> diphosphate + 1-(5-phospho-D-ribosyl)-ATP | cytoplasm | - | AO090005000135 | -
Histidinol dehydrogenase | 1-(5-phospho-D-ribosyl)-ATP -> diphosphate + phosphoribosyl-AMP | cytoplasm | - | AO090005000146 | -
Histidinol dehydrogenase | phosphoribosyl-AMP -> 1-(5-phospho-D-ribosyl)-5-[(5-phospho-D-ribosylamino)methylideneamino]imidazole-4-carboxamide | cytoplasm | - | AO090005000146 | -
5-proFAR isomerase | 1-(5-phospho-D-ribosyl)-5-[(5-phospho-D-ribosylamino)methylideneamino]imidazole-4-carboxamide -> 5-[(5-phospho-1-deoxy-D-ribulos-1-ylamino)methylideneamino]-1-(5-phospho-D-ribosyl)imidazole-4-carboxamide | cytoplasm | - | AO090009000641 | -
Glutamine amidotransferase cyclase | L-glutamine + 5-[(5-phospho-1-deoxy-D-ribulos-1-ylamino)methylideneamino]-1-(5-phospho-D-ribosyl)imidazole-4-carboxamide -> 5-amino-1-(5-phospho-D-ribosyl)imidazole-4-carboxamide + D-erythro-1-(imidazol-4-yl)glycerol 3-phosphate + L-glutamate | cytoplasm | - | AO090001000740 | -
Imidazoleglycerol-phosphate dehydratase | D-erythro-1-(imidazol-4-yl)glycerol 3-phosphate -> 3-(imidazol-4-yl)-2-oxopropyl phosphate | cytoplasm | - | AO090701000070 | -
Amidophosphoribosyltransferase | L-glutamine + 5-phospho-alpha-D-ribose 1-diphosphate -> L-glutamate + diphosphate + 5-phospho-D-ribosylamine | cytoplasm | - | AO090701000173 | -
Nicotinate phosphoribosyltransferase | H2O + nicotinate + 5-phospho-alpha-D-ribose 1-diphosphate -> nicotinate D-ribonucleotide + diphosphate | cytoplasm | - | AO090038000565 | -
Cysteinylglycinase aminopeptidase | L-cysteinylglycine + H2O -> L-cysteine + glycine | cytoplasm | - | - | -
Glutathione S-transferase | glutathione + RX -> HX + oxidized glutathione | cytoplasm | - | AO090003000631 | -
Glutathione reductase | NADPH + oxidized glutathione -> NADP(+) + 2 glutathione | cytoplasm | - | AO090005001092 | -
Glutathione peroxidase | hydrogen peroxide + 2 glutathione -> 2 H2O + oxidized glutathione | cytoplasm | - | AO090005000739 | -
Asparagine synthase (glutamine-hydrolysing) | L-aspartate + ATP + L-glutamine -> AMP + L-asparagine + L-glutamate + diphosphate | cytoplasm | - | AO090023000896 | -
Asparaginyl-tRNA synthetase | L-asparagine + ATP + transfer RNA -> AMP + L-asparaginyl-tRNA(Asn) + diphosphate | cytoplasm | - | AO090001000680 | -
Asparaginase | L-asparagine -> L-aspartate + NH3 | cytoplasm | - | AO090005000816 | -
Aspartate-carbamoyltransferase | L-aspartate + carbamoyl phosphate -> N-carbamoyl-L-aspartate + phosphate | cytoplasm | - | AO090023000483 and AO090011000630 | -
Dihydroorotase | N-carbamoyl-L-aspartate <-> (S)-dihydroorotate | cytoplasm | - | AO090005001052 | -
Aspartate 1-decarboxylase | L-aspartate -> CO2 + beta-alanine | cytoplasm | - | - | -
Argininosuccinate synthase | L-aspartate + ATP + L-citrulline <-> AMP + N-(L-arginino)succinate + diphosphate | cytoplasm | - | AO090023000395 | -
Aspartokinase | L-aspartate + ATP -> ADP + 4-phospho-L-aspartate | cytoplasm | - | AO090009000702 | -
Aspartate-semialdehyde dehydrogenase | 4-phospho-L-aspartate + NADPH -> L-aspartate 4-semialdehyde + NADP(+) + phosphate | cytoplasm | - | AO090020000314 | -
Homoserine dehydrogenase | L-aspartate 4-semialdehyde + NADH -> L-homoserine + NAD(+) | cytoplasm | - | AO090003000721 | -
Homoserine kinase | ATP + L-homoserine -> ADP + O-phospho-L-homoserine | cytoplasm | - | AO090009000682 | -
Threonine synthase | H2O + O-phospho-L-homoserine -> phosphate + L-threonine | cytoplasm | - | AO090038000224 | -
Threonyl tRNA synthetase | ATP + L-threonine + transfer RNA -> AMP + L-threonyl-tRNA(Thr) + diphosphate | cytoplasm | - | AO090009000201 | -
Threonine dehydratase | L-threonine -> NH3 + 2-oxobutanoate | cytoplasm | - | AO090038000174 | -
Threonine aldolase | L-threonine -> acetaldehyde + glycine | cytoplasm | - | AO090005000497 | -
Homoserine dehydrogenase | L-aspartate 4-semialdehyde + NADPH -> L-homoserine + NADP(+) | cytoplasm | - | AO090003000721 | -
Asparagine synthetase | L-aspartate + ATP + NH3 -> AMP + L-asparagine + diphosphate | cytoplasm | - | AO090009000460 | -
Aspartyl-tRNA synthetase | L-aspartate + ATP + transfer RNA -> AMP + L-aspartyl-tRNA(Asp) + diphosphate | cytoplasm | - | AO090005000838 | -
L-amino-acid oxidase | L-aspartate + H2O + oxygen -> hydrogen peroxide + NH3 + oxaloacetate | cytoplasm | - | AO090010000640 | -
Phosphoribosylaminoimidazole-succinocarboxamide synthase | L-aspartate + ATP + 1-(5-phospho-D-ribosyl)-5-amino-4-imidazolecarboxylate <-> ADP + phosphate + (2S)-2-[5-amino-1-(5-phospho-beta-D-ribosyl)imidazole-4-carboxamido]succinic acid | cytoplasm | - | AO090020000395 | -
CTP synthase | ATP + L-glutamine + UTP -> ADP + CTP + L-glutamate + phosphate | cytoplasm | - | AO090026000606 | -
Ribonucleoside-triphosphate reductase | CTP + thioredoxin dithiol -> dCTP + thioredoxin disulfide | cytoplasm | - | AO090120000352 | -
Nucleoside diphosphate kinase | ATP + dCDP <-> ADP + dCTP | cytoplasm | - | AO090102000558 | -
Thioredoxin reductase | NADPH + thioredoxin disulfide -> NADP(+) + thioredoxin dithiol | cytoplasm | - | AO090009000289 | -
Ribonucleoside-triphosphate reductase | ATP + thioredoxin dithiol -> dATP + thioredoxin disulfide | cytoplasm | - | AO090120000352 | -
Ribonucleoside-diphosphate reductase | thioredoxin dithiol + UDP -> dUDP + thioredoxin disulfide | cytoplasm | - | AO090023000916 | -
Nucleoside diphosphate kinase | ATP + dUDP <-> ADP + dUTP | cytoplasm | - | AO090102000558 | -
dUTPase | dUTP + H2O -> dUMP + diphosphate | cytoplasm | - | AO090005000780 | -
5-nucleotidase | dUMP -> deoxyuridine + phosphate | cytoplasm | - | AO090103000444 | -
Thymidylate synthase | dUMP + 5,10-methylenetetrahydrofolate -> dihydrofolate + dTMP | cytoplasm | - | AO090206000066 | -
5-nucleotidase | dTMP -> thymidine + phosphate | cytoplasm | - | AO090103000444 | -
Thymidylate kinase | ATP + dTMP <-> ADP + dTDP | cytoplasm | - | AO090102000555 | -
Nucleoside diphosphate kinase | ATP + dTDP <-> ADP + dTTP | cytoplasm | - | AO090102000558 | -
Ribonucleoside-diphosphate reductase | CDP + thioredoxin dithiol -> dCDP + thioredoxin disulfide | cytoplasm | - | AO090023000916 | -
Uridylate kinase | ATP + dCMP <-> ADP + dCDP | cytoplasm | - | AO090026000815 | -
Ribonucleoside-diphosphate reductase | GDP + thioredoxin dithiol -> dGDP + thioredoxin disulfide | cytoplasm | - | AO090023000916 | -
Guanylate kinase | ATP + dGMP <-> ADP + dGDP | cytoplasm | - | AO090005001643 | -
Nucleoside diphosphate kinase | ATP + dGDP <-> ADP + dGTP | cytoplasm | - | AO090102000558 | -
Inosine triphosphate pyrophosphatase | dGTP + H2O -> dGMP + diphosphate | cytoplasm | - | AO090010000228 | -
5-nucleotidase | dGMP -> deoxyguanosine + phosphate | cytoplasm | - | AO090103000444 | -
Ribonucleoside-diphosphate reductase | ADP + thioredoxin dithiol -> dADP + thioredoxin disulfide | cytoplasm | - | AO090023000916 | -
Ribonucleoside-triphosphate reductase | GTP + thioredoxin dithiol -> dGTP + thioredoxin disulfide | cytoplasm | - | AO090120000352 | -
Ribonucleoside-triphosphate reductase | thioredoxin dithiol + UTP -> dUTP + thioredoxin disulfide | cytoplasm | - | AO090120000352 | -
3-phosphoadenosine-5-phosphosulfate reductase | 3'-phospho-5'-adenylyl sulfate + thioredoxin dithiol -> sulfite + thioredoxin disulfide + adenosine 3',5'-bisphosphate | cytoplasm | - | AO090020000347 | -
Sulfite reductase (NADPH) | sulfite + 3 NADPH -> 3 H2O + H2S + 3 NADP(+) | cytoplasm | - | AO090012000271 | -
Sulfite oxidase | H2O + sulfite + oxygen -> hydrogen peroxide + sulfate | cytoplasm | - | AO090102000277 | -
sulfate adenylyltransferase (ADP) | ADP + sulfate <-> 5'-adenylyl sulfate + phosphate | cytoplasm | - | AO090005000642 | -
Adenylylsulfate kinase | 5'-adenylyl sulfate + ATP -> ADP + 3'-phospho-5'-adenylyl sulfate | cytoplasm | - | AO090038000333 | -
ATP sulphurylase | ATP + sulfate -> 5'-adenylyl sulfate + diphosphate | cytoplasm | - | AO090020000349 | -
3(2,5)-bisphosphate nucleotidase | adenosine 3',5'-bisphosphate -> AMP + phosphate | cytoplasm | - | AO090001000584 | -
Nucleoside diphosphate kinase | ATP + CDP <-> ADP + CTP | cytoplasm | - | AO090102000558 | -
Carbamoyl-phosphate synthase (glutamine-hydrolysing) | 2 ATP + CO2 + L-glutamine -> 2 ADP + carbamoyl phosphate + L-glutamate + phosphate | cytoplasm | - | AO090023000483 | -
Glutaminase | L-glutamine -> L-glutamate + NH3 | cytoplasm | - | AO090020000289 | -
Proline racemase | L-proline -> D-proline | cytoplasm | - | AO090010000012 | -
Prolyl-tRNA synthetase | ATP + L-proline + transfer RNA -> AMP + L-prolyl-tRNA(Pro) + diphosphate | cytoplasm | - | AO090012000200 | -
Histidyl-tRNA synthetase | ATP + L-histidine + transfer RNA -> AMP + L-histidyl-tRNA(His) + diphosphate | cytoplasm | - | AO090009000295 | -
Beta-lactamase | penicillins -> penicillanic acid | cytoplasm | - | AO090005000338 | -
Isopenicillin N-CoA epimerase | isopenicillin N -> penicillin N | cytoplasm | - | AO090102000584 | -
3-oxoacyl-[acyl-carrier-protein] synthase I | hexanoyl-[acp] + malonyl-[acp] -> acyl-carrier protein + 3-oxooctanoyl-[acp] + CO2 | cytoplasm | - | AO090001000695 | -
Acetyl coenzyme A-acyl-carrier-protein transacylase | hexanoyl-[acp] + H2O -> acyl-carrier protein + hexanoate | cytoplasm | - | AO090124000084 | -
Long-chain-fatty-acid-CoA ligase | ATP + hexanoate + CoA -> AMP + hexanoyl-CoA + H2O + diphosphate | cytoplasm | - | AO090102000633 | -
Lysyl-tRNA synthetase | ATP + L-lysine + transfer RNA -> AMP + L-lysyl-tRNA(Lys) + diphosphate | cytoplasm | - | AO090003000186 | -
Phenylalanine ammonia-lyase | L-tyrosine -> trans-4-coumarate + NH3 | cytoplasm | - | AO090005000532 | -
4-coumarate-CoA ligase | trans-4-coumarate + ATP + CoA -> 4-coumaroyl-CoA + AMP + diphosphate | cytoplasm | - | AO090102000033 | -
Tyrosyl-tRNA synthetase | ATP + transfer RNA + L-tyrosine -> AMP + L-tyrosyl-tRNA(Tyr) + diphosphate | cytoplasm | - | AO090124000024 | -
Tyrosinase | oxygen + L-tyrosine -> L-dopaquinone + H2O | cytoplasm | - | AO090012000590 | -
Spontaneous conversion | L-dopaquinone -> 2,3-dihydroxyindole | cytoplasm | - | - | -
Spontaneous conversion | 2,3-dihydroxyindole -> melanins | cytoplasm | - | - | -
Phenylalanyl-tRNA synthetase | ATP + L-phenylalanine + transfer RNA -> AMP + L-phenylalanyl-tRNA(Phe) + diphosphate | cytoplasm | - | AO090009000378 and AO090026000265 and AO090120000226 | -
Phenylalanine ammonia-lyase | L-phenylalanine -> cinnamate + NH3 | cytoplasm | - | AO090701000601 | -
Cinnamate 4-hydroxylase | cinnamate + NADPH + oxygen -> trans-4-coumarate + H2O + NADP(+) | cytoplasm | - | - | -
Histidinol-phosphatase | L-histidinol phosphate -> L-histidinol + phosphate | cytoplasm | - | AO090206000105 | -
Ornithine decarboxylase | L-ornithine -> CO2 + putrescine | cytoplasm | - | AO090023000771 | -
Urease | H2O + urea -> CO2 + 2 NH3 | cytoplasm | - | AO090003000879 | -
Urea amidolyase | ATP + CO2 + H2O + urea -> ADP + phosphate + urea-1-carboxylate | cytoplasm | - | AO090005001159 | -
Allophanate hydrolase | urea-1-carboxylate -> 2 CO2 + 2 NH3 | cytoplasm | - | AO090010000596 | -
Arginine decarboxylase | L-arginine -> agmatine + CO2 | cytoplasm | - | - | -
Agmatinase | agmatine + H2O -> putrescine + urea | cytoplasm | - | AO090001000694 and AO090120000455 and AO090701000422 | -
Arginyl-tRNA synthetase | L-arginine + ATP + transfer RNA -> L-arginyl-tRNA(Arg) + AMP + diphosphate | cytoplasm | - | AO090026000140 | -
Nitric-oxide synthase | L-arginine + hydrogen + NADPH + oxygen -> L-citrulline + NADP(+) + oxidonitrate | cytoplasm | - | AO090138000170 | -
Seryl-tRNA synthetase | ATP + L-serine + transfer RNA -> AMP + L-seryl-tRNA(Ser) + diphosphate | cytoplasm | - | AO090005000706 | -
Selenocysteine synthase | L-seryl-tRNA(Ser) + selenophosphate -> H2O + L-selenocysteinyl-tRNA(Sec) + phosphate | cytoplasm | - | ZY140875 | -
Tryptophan-tRNA synthetase | ATP + transfer RNA + L-tryptophan -> AMP + diphosphate + L-tryptophanyl-tRNA(Trp) | cytoplasm | - | AO090012000399 | -
Valyl-tRNA synthetase | ATP + transfer RNA + L-valine -> AMP + L-valyl-tRNA(Val) + diphosphate | cytoplasm | - | AO090005000667 | -
Leucyl-tRNA synthetase | ATP + L-leucine + transfer RNA -> AMP + L-leucyl-tRNA(Leu) + diphosphate | cytoplasm | - | AO090003000376 | -
Isoleucyl-tRNA synthetase | ATP + L-isoleucine + transfer RNA -> AMP + L-isoleucyl-tRNA(Ile) + diphosphate | cytoplasm | - | AO090012000505 | -
Glycerol 3-phosphate dehydrogenase | NADH + glycerone phosphate -> sn-glycerol 3-phosphate + NAD(+) | cytoplasm | - | AO090011000879 | -
Tryptophan 2,3-dioxygenase | oxygen + L-tryptophan -> L-formylkynurenine | cytoplasm | - | AO090020000618 | -
Formamidase | L-formylkynurenine -> formate + L-kynurenine | cytoplasm | - | AO090011000472 | -
Kynureninase | L-kynurenine -> L-alanine + anthranilate | cytoplasm | - | AO090011000602 | -
Aromatic-L-amino-acid decarboxylase | L-tryptophan -> CO2 + tryptamine | cytoplasm | - | AO090038000057 | -
Chorismate pyruvate lyase | chorismate -> 4-hydroxybenzoate + pyruvate | cytoplasm | - | - | -
4-hydroxybenzoate octaprenyltransferase | 4-hydroxybenzoate + octaprenyl diphosphate -> 4-hydroxy-3-octaprenylbenzoate + diphosphate | cytoplasm | - | AO090023001001 | -
3-octaprenyl-4-hydroxybenzoate carboxy-lyase | 4-hydroxy-3-octaprenylbenzoate -> 2-octaprenylphenol + CO2 | cytoplasm | - | AO090001000093 | -
2-octaprenylphenol hydroxylase | 2-octaprenylphenol + oxygen -> 6-hydroxy-2-octaprenylphenol | cytoplasm | - | - | -
P-hydroxybenzoate hydroxylase | 4-hydroxybenzoate + NADPH + oxygen -> H2O + NADP(+) + 3,4-dihydroxybenzoate | cytoplasm | - | ZY080692 | -
Chorismate mutase | chorismate -> prephenate | cytoplasm | - | AO090120000438 | -
Prephenate dehydratase | prephenate -> CO2 + keto-phenylpyruvate | cytoplasm | - | AO090009000693 | -
Pyruvate decarboxylase | keto-phenylpyruvate <-> CO2 + phenylacetaldehyde | cytoplasm | - | AO090003000661 | -
3,4-dihydroxy-2-butanone 4-phosphate synthase | D-ribulose 5-phosphate -> 2-hydroxy-3-oxobutyl phosphate + formate | cytoplasm | - | AO090003000439 | -
6,7-dimethyl-8-ribityllumazine synthase | 5-amino-6-ribityluracil + 2-hydroxy-3-oxobutyl phosphate -> 6,7-dimethyl-8-(1-D-ribityl)lumazine + 2 H2O + phosphate | cytoplasm | - | AO090003000004 | -
6,7-dimethyl-8-ribityllumazine synthase | 6,7-dimethyl-8-(1-D-ribityl)lumazine -> 5-amino-6-ribityluracil + riboflavin | cytoplasm | - | AO090003000004 | -
Riboflavin kinase | ATP + riboflavin -> ADP + FMN | cytoplasm | - | AO090001000701 | -
Acid phosphatase | FMN -> phosphate + riboflavin | cytoplasm | - | AO090103000338 | -
FMN adenylyltransferase | ATP + FMN -> FAD + diphosphate | cytoplasm | - | AO090023000516 | -
Sphinganine kinase | ATP + sphinganine -> ADP + sphinganine 1-phosphate | cytoplasm | - | AO090038000306 | -
Sphingosine-1-phosphate lyase | sphinganine 1-phosphate -> hexadecanal + ethanolamine phosphate | cytoplasm | - | AO090003001164 | -
Glucose-6-phosphatase | sphinganine 1-phosphate -> phosphate + sphinganine | cytoplasm | - | AO090113000120 | -
Sphingolipid hydroxylase | NADPH + oxygen + sphinganine -> NADP(+) + phytosphingosine | cytoplasm | - | AO090005000995 | -
Sphinganine kinase | ATP + phytosphingosine -> ADP + phytosphingosine 1-phosphate | cytoplasm | - | AO090038000306 | -
Sphingosine-1-phosphate lyase | phytosphingosine 1-phosphate -> hexadecanal + ethanolamine phosphate | cytoplasm | - | AO090003001164 | -
Ceramide synthase | acyl CoAs + phytosphingosine -> dihydroceramides + CoA | cytoplasm | - | AO090023000242 | -
Ceramide hydroxylase | dihydroceramides + NADPH + oxygen -> phytoceramides + NADP(+) | cytoplasm | - | AO090005001117 | -
Fatty acid desaturase | dihydroceramides -> ceramides | cytoplasm | - | AO090023000893 | -
ceramide glucosyltransferase | ceramides + UDP-glucose -> glucosylceramide + UDP | cytoplasm | - | AO090020000582 | -
Versicolorin B synthase | versiconal -> H2O + versicolorin B | cytoplasm | - | AO090026000028 | -
1,3,6,8-tetrahydroxynaphthalene reductase | NADPH + versicolorin B -> dihydrodemethylsterigmatocystin + H2O + NADP(+) | cytoplasm | - | AO090026000019 | -
3-oxoacyl-[acyl-carrier-protein] synthase I | myristoyl-[acp] + malonyl-[acp] -> acyl-carrier protein + 3-oxopalmitoyl-[acp] + CO2 | cytoplasm | - | AO090001000695 | -
Fatty-acid synthase | lauroyl-[acp] + malonyl-[acp] + 2 NADPH -> acyl-carrier protein + myristoyl-[acp] + CO2 + H2O + 2 NADP(+) | cytoplasm | - | AO090010000107 and AO090010000171 and AO090026000012 and AO090124000083 and AO090010000156 and AO090011000040 and AO090124000084 and AO090011000046 | -
Fatty-acid synthase | decanoyl-[acp] + malonyl-[acp] + 2 NADPH -> acyl-carrier protein + lauroyl-[acp] + CO2 + H2O + 2 NADP(+) | cytoplasm | - | AO090010000107 and AO090010000171 and AO090026000012 and AO090124000083 and AO090010000156 and AO090011000040 and AO090124000084 and AO090011000046 | -
2-hydroxyisoflavone reductase | naringenin -> vestine | cytoplasm | - | AO090166000121 | -
3-dehydroquinate synthase | ATP + shikimate -> ADP + shikimate 3-phosphate | cytoplasm | - | AO090012000502 | -
Acylglycerone-phosphate reductase | acylglycerone phosphates + NADPH -> 1-acyl-sn-glycerol 3-phosphate + NADP(+) | cytoplasm | - | AO090012000690 | -
Fatty-acid synthase | acetyl-[acp] + malonyl-[acp] + 2 NADPH -> acyl-carrier protein + butyryl-[acp] + CO2 + H2O + 2 NADP(+) | cytoplasm | - | AO090010000107 and AO090010000171 and AO090026000012 and AO090124000083 and AO090010000156 and AO090011000040 and AO090124000084 and AO090011000046 | -
3-oxoacyl-[acyl-carrier-protein] synthase I | butyryl-[acp] + malonyl-[acp] -> acyl-carrier protein + 3-oxohexanoyl-[acp] + CO2 | cytoplasm | - | AO090001000695 | -
Acetyl coenzyme A-acyl-carrier-protein transacylase | butyryl-[acp] + H2O -> acyl-carrier protein + butyrate | cytoplasm | - | AO090124000084 | -
Long-chain-fatty-acid-CoA ligase | ATP + butyrate + CoA -> AMP + butyryl-CoA + H2O + diphosphate | cytoplasm | - | AO090102000633 | -
Phosphatidylserine decarboxylase | phosphatidylserine -> CO2 + phosphatidylethanolamines | cytoplasm | - | AO090005001124 | -
Serine decarboxylase | L-serine -> CO2 + ethanolamine | cytoplasm | - | - | -
Ethanolamine kinase | ATP + ethanolamine -> ADP + ethanolamine phosphate | cytoplasm | - | AO090038000268 | -
L-serine dehydratase | L-serine -> NH3 + pyruvate | cytoplasm | - | AO090009000342 | -
Scytalone dehydratase | scytalone -> naphthalene-1,3,8-triol | cytoplasm | - | ZY111007 | -
Tetrahydroxynaphthalene reductase | naphthalene-1,3,8-triol + NADPH -> NADP(+) + vermelone | cytoplasm | - | - | -
Dehydration and reduction | vermelone -> 1,8-DHN | cytoplasm | - | - | -
Polymerization reaction | 1,8-DHN -> melanins | cytoplasm | - | - | -
Dihydroorotate oxidase | (S)-dihydroorotate + oxygen <-> hydrogen peroxide + orotate | mitochondrion | - | AO090026000542 | -
Aldehyde reductase | L-arabinose + NADPH -> L-arabinitol + NADP(+) | cytoplasm | - | AO090012000869 | -
Aldehyde reductase | D-arabinose + NADPH -> D-arabinitol + NADP(+) | cytoplasm | - | AO090012000869 | -
2-nitropropane dioxygenase | 2 2-nitropropane + oxygen -> 2 acetone + 2 nitrite | cytoplasm | - | AO090010000658 | -
Nitrite reductase | nitrite + 3 NADPH -> H2O + 3 NADP(+) + ammonium hydroxide | cytoplasm | - | AO090012000624 | -
Spontaneous conversion | H2O + NH3 <-> ammonium hydroxide | cytoplasm | - | - | -
Allantoicase | allantoate <-> (-)-ureidoglycolate + urea | peroxisome | - | AO090005001321 | -
Ureidoglycolate hydrolase | (-)-ureidoglycolate -> glyoxylate + urea | peroxisome | - | AO090005000694 | -
Malate synthase | acetyl-CoA + glyoxylate + H2O -> CoA + (S)-malate | peroxisome | - | AO090009000557 | -
Nitrilase | nitrile -> monocarboxylic acid anion + NH3 | cytoplasm | - | AO090020000571 | -
Chitinase | 2 chitin + H2O -> chitobiose | extracellular | - | AO090003000680 | -
Beta-N-acetylglucosaminidase | chitobiose + H2O -> 2 N-acetyl-D-glucosamine | extracellular | - | AO090005000639 | -
Phosphatidate cytidylyltransferase | CTP + phosphatidate <-> CDP-diacylglycerols + diphosphate | mitochondrion | - | AO090012000953 | -
Phosphatidylserine synthase | CDP-diacylglycerols + L-serine <-> CMP + phosphatidylserine | mitochondrion | - | AO090009000203 | -
Phosphatidylserine decarboxylase | phosphatidylserine -> CO2 + phosphatidylethanolamines | mitochondrion | - | AO090005001124 | -
CDP-diacylglycerol-glycerol-3-phosphate 3-phosphatidyltransferase | CDP-diacylglycerols + sn-glycerol 3-phosphate -> cardiolipin + CMP | mitochondrion | - | AO090701000187 | -
Spontaneous conversion | H2O + 5-hydroxyisourate -> allantoin + CO2 | cytoplasm | - | - | -
Allantoinase | allantoin <-> allantoate | cytoplasm | - | AO090011000504 | -
Xanthine dehydrogenase | H2O + NAD(+) + xanthine -> NADH + urate | peroxisome | - | AO090003001099 | -
Urate oxidase | H2O + oxygen + urate -> hydrogen peroxide + 5-hydroxyisourate | peroxisome | - | AO090011000588 | -
Xanthine dehydrogenase | H2O + oxygen + xanthine -> hydrogen peroxide + urate | peroxisome | - | AO090003001099 | -
NADP-dependent isocitrate dehydrogenase | isocitrate + NADP(+) -> 2-oxoglutarate + CO2 + NADPH | peroxisome | - | AO090005001404 | -
Nitrate reductase (NADH) | nitrate + NADH -> H2O + nitrite + NAD(+) | cytoplasm | - | AO090003001472 | -
Nitrate reductase (NADPH) | nitrate + NADPH -> H2O + nitrite + NADP(+) | cytoplasm | - | AO090012000626 | -
Glutaminyl-tRNA synthetase | ATP + L-glutamine + transfer RNA -> AMP + L-glutaminyl-tRNA(Gln) + diphosphate | mitochondrion | - | AO090003000698 | -
Chitinase | chitin + H2O -> N-acetyl-D-glucosamine | extracellular | - | AO090003000680 | -
Kynurenine 3-monooxygenase | L-kynurenine + NADPH + oxygen -> 3-hydroxykynurenine + NADP(+) | mitochondrion | - | AO090005001567 | -
NADP-dependent isocitrate dehydrogenase | isocitrate + NADP(+) -> 2-oxoglutarate + CO2 + NADPH | mitochondrion | - | AO090005001404 | -
Dihydrolipoamide S-succinyltransferase complex | 2-oxoglutarate + CoA + NAD(+) -> CO2 + hydrogen + NADH + succinyl-CoA | mitochondrion | - | AO090003001055 and AO090005001170 and AO090005001171 and AO090005001173 and AO090005001174 and AO090020000008 and AO090011000486 | -
Succinate-CoA ligase (ADP-forming) | ADP + phosphate + succinyl-CoA <-> ATP + CoA + succinate | mitochondrion | - | AO090038000330 and AO090206000040 and AO090023000354 | -
Succinate dehydrogenase (flavoprotein subunit) | ubiquinone + succinate <-> fumarate + ubiquinol | mitochondrion | - | AO090020000415 and AO090020000596 and AO090010000505 and ZY029275 | -
Fumarate reductase (flavoprotein subunit) | FADH2 + fumarate -> FAD + succinate | mitochondrion | - | AO090005000592 | -
Succinate-CoA ligase (GDP-forming) | GDP + phosphate + succinyl-CoA <-> CoA + GTP + succinate | mitochondrion | - | AO090009000644 | -
Fumarate hydratase | fumarate + H2O <-> (S)-malate | mitochondrion | - | AO090120000133 | -
NADP-dependent malic enzyme | (S)-malate + NADP(+) -> CO2 + NADPH + pyruvate | mitochondrion | - | AO090011000876 | -
Alanine-glyoxylate aminotransferase | L-alanine + glyoxylate <-> glycine + pyruvate | mitochondrion | - | AO090012000926 | -
Glycine hydroxymethyltransferase | L-serine + tetrahydrofolate <-> glycine + 5,10-methylenetetrahydrofolate | mitochondrion | - | AO090011000915 | -
5-aminolevulinic acid synthase | glycine + succinyl-CoA -> 5-aminolevulinate + CO2 + CoA | mitochondrion | - | AO090009000630 | -
Aminomethyltransferase | glycine + NAD(+) + tetrahydrofolate -> CO2 + 5,10-methylenetetrahydrofolate + NADH + NH3 | mitochondrion | - | AO090038000338 | -
3-methyl-2-oxobutanoate hydroxymethyltransferase | 5,10-methylenetetrahydrofolate + (R)-3-methyl-2-oxobutanoate -> 2-dehydropantoate + tetrahydrofolate | mitochondrion | - | AO090001000594 | -
Ketol-acid reductoisomerase | 2-dehydropantoate + NADPH -> NADP(+) + (R)-pantoate | mitochondrion | - | AO090701000557 | -
Delta-1-Pyrroline-5-carboxylate dehydrogenase | L-glutamate 5-semialdehyde + NADP(+) -> L-glutamate + NADPH | mitochondrion | - | AO090001000549 | -
Glutamyl-tRNA synthetase | ATP + L-glutamate + transfer RNA -> AMP + L-glutamyl-tRNA(Glu) + diphosphate | mitochondrion | - | AO090102000234 | -
Aspartate transaminase | L-glutamate + oxaloacetate <-> 2-oxoglutarate + L-aspartate | mitochondrion | - | AO090011000679 | -
Alanine aminotransferase | L-glutamate + pyruvate <-> 2-oxoglutarate + L-alanine | mitochondrion | - | AO090003000164 | -
Branched chain amino acid aminotransferase | 2-oxoglutarate + L-isoleucine <-> L-glutamate + 2-keto-3-methyl-valerate | mitochondrion | - | AO090023000977 and AO090011000598 and AO090005000936 and AO090011000044 and AO090011000598 and AO090023000123 | -
Acetylornithine aminotransferase | L-glutamate + N-acetyl-L-glutamate 5-semialdehyde -> 2-oxoglutarate + N2-acetyl-L-ornithine | mitochondrion | - | AO090026000394 | -
Branched chain amino acid aminotransferase | 2-oxoglutarate + L-leucine <-> L-glutamate + (2S)-2-isopropyl-3-oxosuccinate | mitochondrion | - | AO090023000977 and AO090011000598 and AO090005000936 and AO090011000044 and AO090011000598 and AO090023000123 | -
N-acetylglutamate synthase | acetyl-CoA + L-glutamate -> CoA + N-acetyl-L-glutamate | mitochondrion | - | AO090701000729 | -
Acetylglutamate kinase | ATP + N-acetyl-L-glutamate -> ADP + N-acetyl-L-gamma-glutamyl phosphate | mitochondrion | - | AO090026000498 | -
N-acetyl-y-glutamyl-phosphate reductase | NADPH + N-acetyl-L-gamma-glutamyl phosphate -> NADP(+) + N-acetyl-L-glutamate 5-semialdehyde + phosphate | mitochondrion | - | Chr4_SC012_1076984-1077358 | -
3-hydroxybutyryl-CoA dehydrogenase | 3-hydroxybutyryl-CoA + NADP(+) <-> acetoacetyl-CoA + NADPH | mitochondrion | - | AO090206000053 | -
Acetyl-CoA C-acyltransferase | acetoacetyl-CoA + CoA <-> 2 acetyl-CoA | mitochondrion | - | AO090003001121 and AO090005000090 and AO090026000515 and AO090012000715 | -
Citrate synthase | acetyl-CoA + H2O + oxaloacetate <-> citrate + CoA | mitochondrion | - | AO090010000170 | -
Aconitate hydratase | citrate <-> cis-aconitate + H2O | mitochondrion | - | AO090005000045 | -
Aconitate hydratase | cis-aconitate + H2O <-> isocitrate | mitochondrion | - | AO090005000045 | -
NAD-dependent isocitrate dehydrogenase | isocitrate + NAD(+) -> 2-oxoglutarate + CO2 + NADH | mitochondrion | - | AO090003000008 and AO090012000629 | -
Branched chain amino acid aminotransferase | 2-oxoglutarate + L-valine <-> L-glutamate + (R)-3-methyl-2-oxobutanoate | mitochondrion | - | AO090023000977 and AO090011000598 and AO090005000936 and AO090011000044 and AO090011000598 and AO090023000123 | -
N-acetylglutamate synthase | L-glutamate + N2-acetyl-L-ornithine -> N-acetyl-L-glutamate + L-ornithine | mitochondrion | - | AO090701000729 | -
Ornithine carbamoyltransferase | carbamoyl phosphate + L-ornithine -> L-citrulline + phosphate | mitochondrion | - | AO090023000856 | -
Ornithine decarboxylase | L-ornithine -> CO2 + putrescine | mitochondrion | - | AO090026000097 | -
NAD-dependent glutamate dehydrogenase | L-glutamate + NAD(+) <-> 2-oxoglutarate + NADH + NH3 | mitochondrion | - | AO090001000717 | -
4-aminobutyrate aminotransferase | 2-oxoglutarate + gamma-aminobutyrate -> L-glutamate + succinate semialdehyde | mitochondrion | - | AO090701000206 | -
2-isopropylmalate synthase | acetyl-CoA + (R)-3-methyl-2-oxobutanoate -> CoA + 2-isopropylmalate | mitochondrion | - | AO090005001230 | -
3-isopropylmalate dehydrogenase | 2-isopropylmalate + NAD(+) -> NADH + (2S)-2-isopropyl-3-oxosuccinate | mitochondrion | - | AO090005001122 | -
Acetyl-CoA hydrolase | acetyl-CoA + H2O -> acetate + CoA | mitochondrion | - | AO090005000588 | -
Acetyl-coenzyme A synthetase | acetate + ATP + CoA -> acetyl-CoA + AMP + diphosphate | mitochondrion | - | AO090003001112 | -
Acetyl-CoA C-acyltransferase | 3-oxopalmitoyl-CoA + CoA <-> acetyl-CoA + myristoyl-CoA | mitochondrion | - | AO090003001121 and AO090005000090 and AO090026000515 and AO090012000715 | -
Acetyl-CoA C-acyltransferase | 3-oxomyristoyl-CoA + CoA <-> acetyl-CoA + lauroyl-CoA | mitochondrion | - | AO090003001121 and AO090005000090 and AO090026000515 and AO090012000715 | -
Acetyl-CoA C-acyltransferase | 3-oxolauroyl-CoA + CoA <-> acetyl-CoA + decanoyl-CoA | mitochondrion | - | AO090003001121 and AO090005000090 and AO090026000515 and AO090012000715 | -
Acetyl-CoA C-acyltransferase | 3-oxostearoyl-CoA + CoA <-> acetyl-CoA + palmitoyl-CoA | mitochondrion | - | AO090003001121 and AO090005000090 and AO090026000515 and AO090012000715 | -
Acetyl-CoA C-acyltransferase | 3-oxooctanoyl-CoA + CoA <-> acetyl-CoA + hexanoyl-CoA | mitochondrion | - | AO090003001121 and AO090005000090 and AO090026000515 and AO090012000715 | -
Acetyl-CoA C-acyltransferase | 3-oxodecanoyl-CoA + CoA <-> acetyl-CoA + octanoyl-CoA | mitochondrion | - | AO090003001121 and AO090005000090 and AO090026000515 and AO090012000715 | -
Acetyl-CoA C-acyltransferase | 3-oxohexanoyl-CoA + CoA <-> acetyl-CoA + butyryl-CoA | mitochondrion | - | AO090003001121 and AO090005000090 and AO090026000515 and AO090012000715 | -
Acyl-CoA dehydrogenase | butyryl-CoA + FAD -> trans-but-2-enoyl-CoA + FADH2 | mitochondrion | - | AO090103000106 and ZY077810 | -
Enoyl-CoA hydratase | trans-but-2-enoyl-CoA + H2O <-> 3-hydroxybutyryl-CoA | mitochondrion | - | AO090011000575 | -
3-hydroxyacyl-CoA dehydrogenase | 3-hydroxybutyryl-CoA + NAD(+) <-> acetoacetyl-CoA + NADH | mitochondrion | - | AO090001000629 and AO090026000443 and AO090009000113 and AO090026000411 and AO090103000436 | -
Acyl-coenzyme A oxidase | butyryl-CoA + oxygen -> trans-but-2-enoyl-CoA + hydrogen peroxide | mitochondrion | - | AO090005000479 | -
Very-long-chain acyl-CoA dehydrogenase | octanoyl-CoA + FAD -> trans-oct-2-enoyl-CoA + FADH2 | mitochondrion | - | AO090005000482 | -
Enoyl-CoA hydratase | trans-oct-2-enoyl-CoA + H2O <-> 3-hydroxyoctanoyl-CoA | mitochondrion | - | AO090011000575 | -
3-hydroxyacyl-CoA dehydrogenase | 3-hydroxyoctanoyl-CoA + NAD(+) <-> 3-oxooctanoyl-CoA + NADH | mitochondrion | - | AO090001000629 and AO090026000443 and AO090009000113 and AO090026000411 and AO090103000436 | -
Acyl-coenzyme A oxidase | octanoyl-CoA + oxygen -> trans-oct-2-enoyl-CoA + hydrogen peroxide | mitochondrion | - | AO090005000479 | -
Acyl-CoA dehydrogenase | hexanoyl-CoA + FAD -> trans-hex-2-enoyl-CoA + FADH2 | mitochondrion | - | AO090103000106 and ZY077810 | -
Enoyl-CoA hydratase | trans-hex-2-enoyl-CoA + H2O <-> 3-hydroxyhexanoyl-CoA | mitochondrion | - | AO090011000575 | -
3-hydroxyacyl-CoA dehydrogenase | 3-hydroxyhexanoyl-CoA + NAD(+) <-> 3-oxohexanoyl-CoA + NADH | mitochondrion | - | AO090001000629 and AO090026000443 and AO090009000113 and AO090026000411 and AO090103000436 | -
Acyl-coenzyme A oxidase | hexanoyl-CoA + oxygen -> trans-hex-2-enoyl-CoA + hydrogen peroxide | mitochondrion | - | AO090005000479 | -
Carnitine O-acyltransferase | palmitoyl-CoA + carnitine <-> palmitoyl-carnitine + CoA | mitochondrion | - | AO090001000295 | -
Acyl-coenzyme A oxidase | palmitoyl-CoA + oxygen -> trans-hexadec-2-enoyl-CoA + hydrogen peroxide | mitochondrion | - | AO090005000479 | -
Enoyl-CoA hydratase | trans-hexadec-2-enoyl-CoA + H2O <-> 3-hydroxypalmitoyl-CoA | mitochondrion | - | AO090011000575 | -
3-hydroxyacyl-CoA dehydrogenase | 3-hydroxypalmitoyl-CoA + NAD(+) <-> 3-oxopalmitoyl-CoA + NADH | mitochondrion | - | AO090001000629 and AO090026000443 and AO090009000113 and AO090026000411 and AO090103000436 | -
Very-long-chain acyl-CoA dehydrogenase | palmitoyl-CoA + FAD -> trans-hexadec-2-enoyl-CoA + FADH2 | mitochondrion | - | AO090005000482 | -
Acyl-coenzyme A oxidase | decanoyl-CoA + oxygen -> trans-dec-2-enoyl-CoA + hydrogen peroxide | mitochondrion | - | AO090005000479 | -
Enoyl-CoA hydratase | trans-dec-2-enoyl-CoA + H2O <-> 3-hydroxydecanoyl-CoA | mitochondrion | - | AO090011000575 | -
3-hydroxyacyl-CoA dehydrogenase | 3-hydroxydecanoyl-CoA + NAD(+) <-> 3-oxodecanoyl-CoA + NADH | mitochondrion | - | AO090001000629 and AO090026000443 and AO090009000113 and AO090026000411 and AO090103000436 | -
Very-long-chain acyl-CoA dehydrogenase | decanoyl-CoA + FAD -> trans-dec-2-enoyl-CoA + FADH2 | mitochondrion | - | AO090005000482 | -
Carnitine O-acyltransferase | lauroyl-CoA + carnitine <-> dodecanoyl-carnitine + CoA | mitochondrion | - | AO090001000295 | -
Acyl-coenzyme A oxidase | lauroyl-CoA + oxygen -> trans-dodec-2-enoyl-CoA + hydrogen peroxide | mitochondrion | - | AO090005000479 | -
Enoyl-CoA hydratase | trans-dodec-2-enoyl-CoA + H2O <-> 3-hydroxylauroyl-CoA | mitochondrion | - | AO090011000575 | -
3-hydroxyacyl-CoA dehydrogenase | 3-hydroxylauroyl-CoA + NAD(+) <-> 3-oxolauroyl-CoA + NADH | mitochondrion | - | AO090001000629 and AO090026000443 and AO090009000113 and AO090026000411 and AO090103000436 | -
Very-long-chain acyl-CoA dehydrogenase | lauroyl-CoA + FAD -> trans-dodec-2-enoyl-CoA + FADH2 | mitochondrion | - | AO090005000482 | -
Acyl-coenzyme A oxidase | myristoyl-CoA + oxygen -> trans-tetradec-2-enoyl-CoA + hydrogen peroxide | mitochondrion | - | AO090005000479 | -
Enoyl-CoA hydratase | trans-tetradec-2-enoyl-CoA + H2O <-> 3-hydroxymyristoyl-CoA | mitochondrion | - | AO090011000575 | -
3-hydroxyacyl-CoA dehydrogenase | 3-hydroxymyristoyl-CoA + NAD(+) <-> 3-oxomyristoyl-CoA + NADH | mitochondrion | - | AO090001000629 and AO090026000443 and AO090009000113 and AO090026000411 and AO090103000436 | -
Carnitine O-acyltransferase | myristoyl-CoA + carnitine <-> myristoyl-carnitine + CoA | mitochondrion | - | AO090001000295 | -
Very-long-chain acyl-CoA dehydrogenase | myristoyl-CoA + FAD -> trans-tetradec-2-enoyl-CoA + FADH2 | mitochondrion | - | AO090005000482 | -
Acetate kinase | acetyl phosphate + ADP <-> acetate + ATP | mitochondrion | - | AO090003000624 | -